One subsystem of cl2-1a_transposed_filled_constrained (YahyaFarooqi/AntiGEM), a genome-scale metabolic model of Bacillus subtilis subsp. subtilis str. 168: 5 reactions and 9 genes.
The model file names no subsystems; reactions are grouped by the subsystem or pathway that their identifiers have in BiGG, VMH, KEGG or MetaCyc, so a group may be only a fragment of its pathway.

1. Acyl-CoA dehydrogenase (hexanoyl-CoA), EC 1.3.1.44
   H+ + Trans-Hex-2-enoyl-CoA + Nicotinamide adenine dinucleotide - reduced → Hexanoyl-CoA (n-C6:0CoA) + Nicotinamide adenine dinucleotide  (cytosol)
   Genes: acdA [BSU37170] or mmgC [BSU24150]

2. Acyl-CoA dehydrogenase (butanoyl-CoA), EC 1.3.1.44, 1.3.99.2, 1.3.1.9
   Crotonoyl-CoA + H+ + Nicotinamide adenine dinucleotide - reduced → Butanoyl-CoA + Nicotinamide adenine dinucleotide  (cytosol)
   Genes: fadE [BSU32820] or mmgC [BSU24150] or acdA [BSU37170] or ldeJ [BSU18260] or ydbM [BSU04520]

3. Acyl-CoA dehydrogenase (octanoyl-CoA), EC 1.3.99.3
   H+ + Nicotinamide adenine dinucleotide - reduced + Trans-Oct-2-enoyl-CoA → Nicotinamide adenine dinucleotide + Octanoyl-CoA (n-C8:0CoA)  (cytosol)
   Genes: mmgC [BSU24150] or acdA [BSU37170]

4. Acyl-CoA dehydrogenase (tetradecanoyl-CoA), EC 1.3.99.3
   H+ + Nicotinamide adenine dinucleotide - reduced + Trans-Tetradec-2-enoyl-CoA → Nicotinamide adenine dinucleotide + Tetradecanoyl-CoA (n-C14:0CoA)  (cytosol)
   Genes: acdA [BSU37170] or mmgC [BSU24150]

5. Fatty acid  CoA ligase  octadecanoate, EC 6.2.1.3
   ATP + Coenzyme A + Octadecanoate (n-C18:0) → AMP + Diphosphate + Stearyl CoA n C180CoA  (cytosol)
   Genes: lcfB [BSU10270] or yhfT [BSU10360] or ldeI [BSU18250] or lcfA [BSU28560]

Subsystem: Fatty Acid Degradation